1080 (emmaatlls/git_repository_emma): Tyrosine, Tryptophan, and Phenylalanine Metabolism
Organism: an organism or community that the file does not name
21 reactions and 28 genes.
The model file names no subsystems; reactions are grouped by the subsystem or pathway that their identifiers have in BiGG, VMH, KEGG or MetaCyc, so a group may be only a fragment of its pathway.

- D-Erythrose 4-phosphate + H2O + Phosphoenolpyruvate -> 2-Dehydro-3-deoxy-D-arabino-heptonate 7-phosphate + Phosphate in the cytosol. 3-deoxy-D-arabino-heptulosonate 7-phosphate synthetase (EC 2.5.1.54), encoded by NOCFIE_00780 or NOCFIE_03519.
- 2-Dehydro-3-deoxy-D-arabino-heptonate 7-phosphate -> 3-Dehydroquinate + Phosphate in the cytosol. 3-dehydroquinate synthase (EC 4.2.3.4), encoded by NOCFIE_02480 or NOCFIE_04204.
- 3-Dehydroquinate -> 3-Dehydroshikimate + H2O in the cytosol. 3-dehydroquinate dehydratase, irreversible (EC 4.2.1.10), encoded by NOCFIE_02244 or NOCFIE_04204 or NOCFIE_04451.
- 3-Dehydroshikimate + H+ + NADPH <-> NADP+ + Shikimate in the cytosol. Shikimate dehydrogenase (EC 1.1.1.25, 1.1.1.282), encoded by NOCFIE_01935 or NOCFIE_03047 or NOCFIE_04204.
- ATP + Shikimate -> ADP + H+ + Shikimate 5-phosphate in the cytosol. Shikimate kinase (EC 2.7.1.71), encoded by NOCFIE_02481 or NOCFIE_04204 or NOCFIE_04380.
- Phosphoenolpyruvate + Shikimate 5-phosphate <-> 5-O-(1-Carboxyvinyl)-3-phosphoshikimate + Phosphate in the cytosol. 3-phosphoshikimate 1-carboxyvinyltransferase (EC 2.5.1.19), encoded by NOCFIE_04204.
- 5-O-(1-Carboxyvinyl)-3-phosphoshikimate -> Chorismate + Phosphate in the cytosol. Chorismate synthase (EC 4.2.3.5), encoded by NOCFIE_00964.
- Chorismate + L-Glutamine -> Anthranilate + L-Glutamate + H+ + Pyruvate in the cytosol. Anthranilate synthase (EC 4.1.3.27), encoded by NOCFIE_04405 or (NOCFIE_04404 and NOCFIE_04405).
- Anthranilate + 5-Phospho-alpha-D-ribose 1-diphosphate -> Diphosphate + N-(5-Phospho-D-ribosyl)anthranilate in the cytosol. Anthranilate phosphoribosyltransferase (EC 2.4.2.18), encoded by NOCFIE_04405 or NOCFIE_04406.
- N-(5-Phospho-D-ribosyl)anthranilate -> 1-(2-Carboxyphenylamino)-1-deoxy-D-ribulose 5-phosphate in the cytosol. Phosphoribosylanthranilate isomerase (irreversible) (EC 5.3.1.24), encoded by NOCFIE_01806.
- 1-(2-Carboxyphenylamino)-1-deoxy-D-ribulose 5-phosphate + H+ -> C'-(3-Indolyl)-glycerol 3-phosphate + CO2 + H2O in the cytosol. Indole-3-glycerol-phosphate synthase (EC 4.1.1.48), encoded by NOCFIE_00003 or NOCFIE_04407.
- C'-(3-Indolyl)-glycerol 3-phosphate -> Glyceraldehyde 3-phosphate + Indole in the cytosol. Tryptophan synthase (indoleglycerol phosphate) (EC 4.1.2.8, 4.2.1.20), encoded by NOCFIE_01807 and NOCFIE_01808.
- Indole + L-Serine -> H2O + L-Tryptophan in the cytosol. Tryptophan synthase (indole) (EC 4.2.1.122, 4.2.1.20), encoded by NOCFIE_01807 and NOCFIE_01808.
- 2-Oxoglutarate + L-Phenylalanine <-> L-Glutamate + Phenylpyruvate in the cytosol. Phenylalanine transaminase (EC 2.6.1.1, 2.6.1.5, 2.6.1.57, 2.6.1.9), encoded by NOCFIE_01133 or NOCFIE_02425 or NOCFIE_03565 or NOCFIE_03817 or NOCFIE_03922 or NOCFIE_04449.
- 2-Oxoglutarate + L-Tyrosine <-> 3-(4-Hydroxyphenyl)pyruvate + L-Glutamate in the cytosol. Tyrosine transaminase (EC 2.6.1.1, 2.6.1.5, 2.6.1.57, 2.6.1.9), encoded by NOCFIE_01133 or NOCFIE_02425 or NOCFIE_03565 or NOCFIE_03817 or NOCFIE_03922 or NOCFIE_04449.
- 3-(4-Hydroxyphenyl)pyruvate + L-Glutamate -> 2-Oxoglutarate + L-Tyrosine in the cytosol. Tyrosine transaminase  irreversible (EC 2.6.1.1, 2.6.1.5, 2.6.1.57, 2.6.1.9), encoded by NOCFIE_03565.
- Chorismate -> Prephenate in the cytosol. Chorismate mutase (EC 5.4.99.5), encoded by NOCFIE_01234.
- NAD+ + Prephenate -> 3-(4-Hydroxyphenyl)pyruvate + CO2 + NADH in the cytosol. Prephenate dehydrogenase (EC 1.3.1.12), encoded by NOCFIE_02424.
- H+ + Prephenate -> CO2 + H2O + Phenylpyruvate in the cytosol. Prephenate dehydratase (EC 4.2.1.51, 4.2.1.91), encoded by NOCFIE_01234.
- H+ + Indolepyruvate <-> CO2 + Indole 3 acetaldehyde in the cytosol. Indole 3 pyruvate decarboxylase (EC 4.1.1.43, 4.1.1.74), no gene assigned.
- H2O + Indole 3 acetaldehyde + NADP+ -> 2 H+ + Indole 3 acetate + NADPH in the cytosol. Aldehyde dehydrogenase  indole 3 acetaldehyde  NADP (EC 1.2.1.5), encoded by NOCFIE_01435.